Polyketide sugar unit biosynthesis in Verrucosispora maris (strain AB-18-032)
Subsystem of Path2Models BMID000000140965, a genome-scale metabolic model of Verrucosispora maris (strain AB-18-032). It holds 4 reactions and 10 genes.
The model assigns no subsystems; reactions are grouped by the KEGG pathway of their KEGG reaction, so a group may be only a fragment of its pathway. Arrows are two-way because the pipeline did not curate directions.

reaction | equation | compartment | EC | gene rule | PMID
MNXR19172_i: dTDP-6-deoxy-L-talose:NADP+ 4-oxidoreductase | H(+) + dTDP-4-dehydro-6-deoxy-L-mannose(2-) + NADPH <=> NADP(+) + dTDP-6-deoxy-beta-L-mannose | intracellular | 1.1.1.133, 1.1.1.134 | VAB18032_14795 or VAB18032_22800 or MetaCyc_GI1P_3666_MONOMER | -
MNXR20325_i: dTDP-4-dehydro-6-deoxy-D-glucose 3,5-epimerase | dTDP-4-dehydro-6-deoxy-L-mannose(2-) <=> dTDP-4-dehydro-6-deoxy-alpha-D-glucose | intracellular | 5.1.3.13 | VAB18032_22785 or MetaCyc_GI1P_3663_MONOMER | -
MNXR5009_i: dTDPglucose 4,6-hydro-lyase | H2O + dTDP-4-dehydro-6-deoxy-alpha-D-glucose <=> dTDP-alpha-D-glucose | intracellular | 4.2.1.46 | VAB18032_04020 or VAB18032_22795 or MetaCyc_GI1P_3665_MONOMER | -
MNXR31449_i: dTTP:alpha-D-glucose-1-phosphate thymidylyltransferase | H(+) + diphosphate(3-) + dTDP-alpha-D-glucose <=> H(+) + dTTP(3-) + alpha-D-glucose 1-phosphate(2-) | intracellular | 2.7.7.24, 2.7.7.33 | VAB18032_22790 or MetaCyc_GI1P_3664_MONOMER | -

Genes: VAB18032_14795, VAB18032_22800, MetaCyc_GI1P_3666_MONOMER, VAB18032_22785, MetaCyc_GI1P_3663_MONOMER, VAB18032_04020, VAB18032_22795, MetaCyc_GI1P_3665_MONOMER, VAB18032_22790, MetaCyc_GI1P_3664_MONOMER